Thiamine metabolism in Lactobacillus taiwanensis
Subsystem of Lactobacillus taiwanensis strain 601y (Tjmoutinho/Lactobacillus), a genome-scale metabolic model of Lactobacillus taiwanensis. It holds 6 reactions and 5 genes.
The model file names no subsystems; reactions are grouped by the subsystem or pathway that their identifiers have in BiGG, VMH, KEGG or MetaCyc, so a group may be only a fragment of its pathway.

- ATP + Thiamin <-> AMP + TPP + H+ in the cytosol. ATP:thiamine diphosphotransferase (EC 2.7.6.2), encoded by 508451_._7_._peg_._1338.
- ATP + H+ + Thiamine phosphate <-> ADP + TPP in the cytosol. ATP:thiamin-phosphate phosphotransferase (EC 2.7.4.16), encoded by 508451_._7_._peg_._488.
- H2O + Thiamin -> H+ + Toxopyrimidine + 4-Methyl-5--2-hydroxyethyl-thiazole in the cytosol. Thiamin hydrolase (EC 3.5.99.2), encoded by 508451_._7_._peg_._1159.
- ATP + Toxopyrimidine <-> ADP + H+ + 4-Amino-5-phosphomethyl-2-methylpyrimidine in the cytosol. ATP:4-amino-5-hydroxymethyl-2-methylpyrimidine 5-phosphotransferase (EC 2.7.1.49), encoded by 508451_._7_._peg_._2041.
- ATP + H+ + 4-Amino-5-phosphomethyl-2-methylpyrimidine <-> ADP + 4-Amino-2-methyl-5-diphosphomethylpyrimidine in the cytosol. ATP:4-amino-2-methyl-5-phosphomethylpyrimidine phosphotransferase (EC 2.7.4.7), encoded by 508451_._7_._peg_._2041.
- Pyruvate + H+ + Glyceraldehyde3-phosphate -> CO2 + 1-deoxy-D-xylulose5-phosphate in the cytosol. 1-Deoxy-D-xylulose-5-phosphate pyruvate-lyase (carboxylating) (EC 2.2.1.7), encoded by 508451_._7_._peg_._512.